One subsystem of Lactobacillus johnsonii strain UBA1155 (Tjmoutinho/Lactobacillus), a genome-scale metabolic model of Lactobacillus johnsonii: 8 reactions and 6 genes.
The model file names no subsystems; reactions are grouped by the subsystem or pathway that their identifiers have in BiGG, VMH, KEGG or MetaCyc, so a group may be only a fragment of its pathway.

1. 5,10-methylenetetrahydrofolate:NADP+ oxidoreductase, EC 1.5.1.5
   NADP + 5-10-Methylenetetrahydrofolate ⇌ NADPH + 5-10-Methenyltetrahydrofolate  (cytosol)
   Genes: (33959_._345_._peg_._1608 or 33959_._345_._peg_._900) and (33959_._345_._peg_._1608 or 33959_._345_._peg_._900)

2. 5,10-Methenyltetrahydrofolate 5-hydrolase(decyclizing), EC 3.5.4.9
   H2O + 5-10-Methenyltetrahydrofolate ⇌ H+ + 10-Formyltetrahydrofolate  (cytosol)
   Genes: 33959_._345_._peg_._1581 or ((33959_._345_._peg_._1608 or 33959_._345_._peg_._900) and (33959_._345_._peg_._1608 or 33959_._345_._peg_._900))

3. Formate:tetrahydrofolate ligase (ADP-forming), EC 6.3.4.3
   ATP + Formate + Tetrahydrofolate ⇌ ADP + Phosphate + 10-Formyltetrahydrofolate  (cytosol)
   Genes: 33959_._345_._peg_._1581

4. 5-Formyltetrahydrofolate:L-glutamate N-formiminotransferase, EC 2.1.2.5
   L-Glutamate + 5-Formyltetrahydrofolate ⇌ H+ + Tetrahydrofolate + N-Formyl-L-glutamate  (cytosol)
   Genes: 33959_._345_._peg_._890

5. 5,6,7,8-Tetrahydrofolate:NADP+ oxidoreductase, EC 1.5.1.3
   NADP + Tetrahydrofolate ⇌ NADPH + H+ + Dihydrofolate  (cytosol)
   Genes: 33959_._345_._peg_._1360

6. Dihydrofolate:NADP+ oxidoreductase, EC 1.5.1.3
   NADP + Dihydrofolate ⇌ NADPH + H+ + Folate  (cytosol)
   Genes: 33959_._345_._peg_._1360

7. 5-Formyltetrahydrofolate cyclo-ligase (ADP-forming), EC 6.3.3.2
   ATP + 5-Formyltetrahydrofolate → ADP + Phosphate + 5-10-Methenyltetrahydrofolate  (cytosol)
   Genes: 33959_._345_._peg_._755

8. 5-methyltetrahydrofolate:NAD+ oxidoreductase, EC 1.5.1.20
   NADH + H+ + 5-10-Methylenetetrahydrofolate → NAD + 5-Methyltetrahydrofolate  (cytosol)

Subsystem: One carbon pool by folate